282402.5 (emmamglass/ProbioticsAndWomensHealth): Ubiquinone and other terpenoid-quinone biosynthesis
Organism: Prevotella multiformis
15 reactions and 14 genes.
The model file names no subsystems; reactions are grouped by the subsystem or pathway that their identifiers have in BiGG, VMH, KEGG or MetaCyc, so a group may be only a fragment of its pathway.
Gene identifiers with a prefix, such as mdv:C5Q96_00430, appear to be sequence matches in KEGG and can belong to other species.

reaction | equation | compartment | EC | gene rule | PMID
Tyrosine Transaminase | L-Tyrosine + 2-Oxoglutarate <-> p-hydroxyphenylpyruvate + L-Glutamate | cytosol | 2.6.1.1, 2.6.1.5, 2.6.1.57 | mdv:C5Q96_00430 or pdn:HMPREF9137_2315 or pdn:HMPREF9137_1979 or pdn:HMPREF9137_2312 | -
(1R,6R)-6-hydroxy-2-succinylcyclohexa-2,4-diene-1-carboxylate hydrolyase (2-succinylbenzoate-forming) | SHCHC -> Succinylbenzoate + H2O | cytosol | 4.2.1.113 | pmz:HMPREF0659_A6052 | -
O-Succinylbenzoate:CoA ligase (AMP-forming) | Succinylbenzoate + ATP + CoA -> Succinylbenzoyl-CoA + PPi + AMP + H+ | cytosol | 6.2.1.26 | pdn:HMPREF9137_1707 | -
Naphthoate Synthase | Succinylbenzoyl-CoA + H+ <-> 1,4-Dihydroxy-2-naphthoyl-CoA + H2O | cytosol | 4.1.3.36 | pdn:HMPREF9137_1704 | -
1,4-dihydroxy-2-naphthoyl-CoA hydrolase | H2O + 1,4-Dihydroxy-2-naphthoyl-CoA -> 1-4-Dihydroxy-2-naphthoate + CoA + H+ | cytosol | 3.1.2.28 | pdn:HMPREF9137_1701 | -
rxn04673 | Phytyl diphosphate + 1-4-Dihydroxy-2-naphthoate -> Demethylphylloquinone + CO2 + PPi + 2 H+ | cytosol | 2.5.1.- | pdn:HMPREF9137_0214 | -
rxn04674 | S-Adenosyl-L-methionine + Demethylphylloquinone -> Vitamin K1 + S-Adenosyl-homocysteine + H+ | cytosol | 2.1.1.163 | pdn:HMPREF9137_0103 | -
R08774 | 2-Polyprenyl-6-methoxy-1,4-benzoquinone + S-Adenosyl-L-methionine <-> 2-Polyprenyl-3-methyl-6-methoxy-1,4-benzoquinone + S-Adenosyl-homocysteine + H+ | cytosol | 2.1.1.201 | pdn:HMPREF9137_0103 | -
S-Adenosyl-L-Methione:Demethylmenaquinone Methyltransferase | S-Adenosyl-L-methionine + 2dmmq7 <-> mql7 + S-Adenosyl-homocysteine + H+ | cytosol | 2.1.1.163 | pdn:HMPREF9137_0103 | -
S-adenosyl-L-methione:demethylmenaquinol methyltransferase | Demethylmenaquinol + S-Adenosyl-L-methionine <-> Menaquinol + S-Adenosyl-homocysteine + H+ | cytosol | 2.1.1.163 | pdn:HMPREF9137_0103 | -
4-Hydroxybenzoyl-CoA hydrolase | 4-Hydroxybenzoyl-CoA + H2O -> 4-Hydroxybenzoate + CoA + H+ | cytosol | 3.1.2.23 | mlq:ASQ50_20260 | -
Menf | Chorismate <-> Isochorismate | cytosol | 5.4.4.2, 5.4.99.6 | pdn:HMPREF9137_1702 | -
Sephchc Synthase | 2-Oxoglutarate + H+ + Isochorismate -> 2-Succinyl-5-enolpyruvyl-6-hydroxy-3-cyclohexene-1-carboxylate + CO2 | cytosol | 2.2.1.9 | pdn:HMPREF9137_1703 | -
rxn03397_c | 2-Octaprenyl-6-methoxy-1,4-benzoquinone + S-Adenosyl-L-methionine -> 2-Octaprenyl-3-methyl-6-methoxy-1,4-benzoquinone + S-Adenosyl-homocysteine + H+ | cytosol | 2.1.1.201 | pdn:HMPREF9137_0103 | -
chorismate pyruvate-lyase (4-hydroxybenzoate-forming) | Chorismate -> Pyruvate + 4-Hydroxybenzoate | cytosol | 4.1.3.40 | tmb:Thimo_0664 | -

Genes: mdv:C5Q96_00430, pdn:HMPREF9137_2315, pdn:HMPREF9137_1979, pdn:HMPREF9137_2312, pdn:HMPREF9137_1704, pmz:HMPREF0659_A6052, pdn:HMPREF9137_1701, mlq:ASQ50_20260, pdn:HMPREF9137_0214, pdn:HMPREF9137_1702, pdn:HMPREF9137_0103, pdn:HMPREF9137_1707, tmb:Thimo_0664, pdn:HMPREF9137_1703